Redox Metabolism in an organism or community that the file does not name
Subsystem of SRR9205694.asm1 (Gibbons-Lab/2021_microbiome_course_data), a genome-scale metabolic model of an organism or community that the file does not name. It holds 4 reactions and 4 genes.
The model file names no subsystems; reactions are grouped by the subsystem or pathway that their identifiers have in BiGG, VMH, KEGG or MetaCyc, so a group may be only a fragment of its pathway.

reaction | equation | compartment | EC | gene rule | PMID
CYTBD2 | 2 H+ [cytosol] + Menaquinol 8 [cytosol] + 0.5 O2 [cytosol] -> H2O [cytosol] + 2 H+ [extracellular space] + Menaquinone 8 [cytosol] | several | - | k141_19_78 and k141_50_70 | -
Nitronate Monooxygenase | Ethanolamine + Reduced FMN + O2 -> Acetaldehyde + FMN C17H19N4O9P + Nitrite + 6 H+ | cytosol | - | k141_20_20 | -
CMCBTFL | Carboxymycobactin T (R=8 carbon, final carbon is carboxyl group) [cytosol] + Iron (Fe3+) [extracellular space] -> Iron(III) chelated carboxymycobactin T (R=8 carbon, final carbon is carboxyl group) [cytosol] | several | - | k141_54_35 | -
CMCBTFU | Iron(III) chelated carboxymycobactin T (R=8 carbon, final carbon is carboxyl group) -> Carboxymycobactin T (R=8 carbon, final carbon is carboxyl group) + Iron (Fe3+) + H+ | cytosol | - | k141_54_35 | -